KBase model GCF_000015665.1: Inorganic Ion Transport and Metabolism
Organism: Prochlorococcus marinus str. MIT 9515
5 reactions and 6 genes.
The model file names no subsystems; reactions are grouped by the subsystem or pathway that their identifiers have in BiGG, VMH, KEGG or MetaCyc, so a group may be only a fragment of its pathway.

reaction | equation | compartment | EC | gene rule | PMID
rxn05516_c0: Cadmium-translocating P-type ATPase | H2O [cytosol] + ATP [cytosol] + Cd2+ [cytosol] → ADP [cytosol] + Phosphate [cytosol] + H+ [cytosol] + Cd2+ [extracellular space] | several | 3.6.3.3, 3.6.3.46, 3.A.3.-.- | P9515_RS00775 | -
rxn05145_c0: phosphate-transporting ATPase | H2O [cytosol] + ATP [cytosol] + Phosphate [extracellular space] ⇌ ADP [cytosol] + 2 Phosphate [cytosol] + H+ [cytosol] | several | 3.6.3.27, 3.A.1.7.-, 7.3.2.1 | pstC and pstS | -
rxn05150_c0: zinc transport via ABC system | H2O [cytosol] + ATP [cytosol] + Zn2+ [extracellular space] → ADP [cytosol] + Phosphate [cytosol] + Zn2+ [cytosol] + H+ [cytosol] | several | 3.A.1.15.-, 7.2.2.s | P9515_RS05425 and P9515_RS05440 and P9515_RS05435 | -
rxn05195_c0: ATP phosphohydrolase (ferric-ion-transporting) | H2O [cytosol] + ATP [cytosol] + fe3 [extracellular space] → ADP [cytosol] + Phosphate [cytosol] + H+ [cytosol] + fe3 [cytosol] | several | 3.6.3.30, 7.2.2.e | - | -
rxn10343_c0: Mercury (Hg+2) ABC transporter | H2O [cytosol] + ATP [cytosol] + Hg2+ [cytosol] → ADP [cytosol] + Phosphate [cytosol] + H+ [cytosol] + Hg2+ [extracellular space] | several | - | P9515_RS00775 | -

Genes: P9515_RS00775, pstC, pstS, P9515_RS05425, P9515_RS05440, P9515_RS05435